Pathway: Biosynthesis of secondary metabolites - Kwoniella bestiolae (part 2 of 3)
KEGG pathway kbi01110
Organism: Kwoniella bestiolae (Eukaryotes > Fungi > Basidiomycetes > Tremellomycetes)
Projected from a reference pathway through KEGG orthologs, so not all of it need apply to this organism.

Ornithine-ammonia cycle (module M00978, partly present)
Step 2: L-Glutamine <=> Carbamoyl phosphate. 2 ATP + L-Glutamine + HCO3- + H2O <=> 2 ADP + Orthophosphate + L-Glutamate + Carbamoyl phosphate (R00575, EC 6.3.5.5). Catalysed by carbamoyl-phosphate synthase large subunit: I302_104545 (30207650); carbamoyl-phosphate synthase small subunit: I302_100642 (30208415); carbamoyl-phosphate synthase / aspartate carbamoyltransferase: I302_107802 (30210857).
Step 3: Carbamoyl phosphate <=> L-Citrulline. Carbamoyl phosphate + L-Ornithine <=> Orthophosphate + L-Citrulline (R01398, EC 2.1.3.3). Catalysed by ornithine carbamoyltransferase: I302_104147 (30207253).
Step 4: L-Citrulline <=> N-(L-Arginino)succinate. ATP + L-Citrulline + L-Aspartate <=> AMP + Diphosphate + N-(L-Arginino)succinate (R01954, EC 6.3.4.5). Catalysed by argininosuccinate synthase: I302_100528 (30208301).
Step 5: N-(L-Arginino)succinate <=> L-Arginine. N-(L-Arginino)succinate <=> Fumarate + L-Arginine (R01086, EC 4.3.2.1). Catalysed by argininosuccinate lyase: I302_102936 (30206031), I302_104174 (30207281).
Step 6: L-Arginine <=> CO2 + Ammonia. Reaction R13308. No gene is listed for this step.

Pantothenate biosynthesis, valine/L-aspartate => pantothenate (module M00119, partly present)
Step 1: L-Valine <=> 3-Methyl-2-oxobutanoic acid. Reaction R01214 (I302_103144, I302_107079), as in step 5 of module M00019.
Step 2: 3-Methyl-2-oxobutanoic acid <=> 2-Dehydropantoate. Reaction R01226. No gene is listed for this step.
Step 3: 2-Dehydropantoate <=> (R)-Pantoate. (R)-Pantoate + NADP+ <=> 2-Dehydropantoate + NADPH + H+ (R02472, EC 1.1.1.169). Catalysed by 2-dehydropantoate 2-reductase: I302_101768 (30204847), I302_101296 (30209069).
Step 4: New starting compound: L-Aspartate <=> beta-Alanine. L-Aspartate <=> beta-Alanine + CO2 (R00489, EC 4.1.1.15). Catalysed by glutamate decarboxylase: I302_103460 (30206559).
Step 5: (R)-Pantoate + beta-Alanine <=> Pantothenate. ATP + (R)-Pantoate + beta-Alanine <=> AMP + Diphosphate + Pantothenate (R02473, EC 6.3.2.1). Catalysed by pantoate--beta-alanine ligase: I302_100752 (30208524).

Phenylalanine biosynthesis, chorismate => phenylpyruvate => phenylalanine (module M00024, partly present)
Step 1: Chorismate <=> Prephenate (R01715, EC 5.4.99.5). Catalysed by chorismate mutase: I302_102521 (30205610).
Step 2: Prephenate <=> Phenylpyruvate. Reaction R01373. No gene is listed for this step.
Step 3: Phenylpyruvate <=> L-Phenylalanine. L-Phenylalanine + 2-Oxoglutarate <=> Phenylpyruvate + L-Glutamate (R00694, EC 2.6.1.1, 2.6.1.5, 2.6.1.57, 2.6.1.9). Catalysed by tyrosine aminotransferase: I302_101015 (30208791); histidinol-phosphate aminotransferase: I302_105079; aromatic amino acid aminotransferase I / 2-aminoadipate transaminase: I302_103036 (30206131), I302_105038 (30213287); aspartate aminotransferase, mitochondrial: I302_102622 (30205710), I302_102636 (30205724).

Ethylene biosynthesis, methionine => ethylene (module M00368, partly present)
Step 1: L-Methionine <=> S-Adenosyl-L-methionine. Orthophosphate + Diphosphate + S-Adenosyl-L-methionine <=> ATP + L-Methionine + H2O (R00177, EC 2.5.1.6). Catalysed by S-adenosylmethionine synthetase: I302_103329 (30206431), I302_105204 (30212891).
Step 2: S-Adenosyl-L-methionine <=> 1-Aminocyclopropane-1-carboxylate. S-Adenosyl-L-methionine <=> 1-Aminocyclopropane-1-carboxylate + 5'-Methylthioadenosine (R00179, EC 4.4.1.14). Catalysed by 1-aminocyclopropane-1-carboxylate synthase: I302_103720 (30206822).
Step 3: 1-Aminocyclopropane-1-carboxylate <=> Ethylene. Reaction R07214. No gene is listed for this step.

Neurosporaxanthin biosynthesis, fungi, lycopene => neurosporaxanthin (module M01042, partly present)
Step 1: Lycopene <=> 3,4-Dehydrolycopene. Lycopene + Reduced acceptor + Oxygen <=> 3,4-Dehydrolycopene + Acceptor + H2O (R07518, EC 1.3.99.30). Catalysed by phytoene desaturase (3,4-didehydrolycopene-forming): I302_107868.
Step 2: 3,4-Dehydrolycopene <=> Torulene (R10508, EC 5.5.1.19). Catalysed by 15-cis-phytoene synthase / lycopene beta-cyclase: I302_104889.
Step 3: Torulene <=> 4'-Apo-beta,psi-caroten-4'-al. Reaction R09782. No gene is listed for this step.
Step 4: 4'-Apo-beta,psi-caroten-4'-al <=> Neurosporaxanthin. Reaction R09783. No gene is listed for this step.

Further reactions
  Cycloartenol <=> 24-Methylidenecycloartanol. Cycloartenol + S-Adenosyl-L-methionine <=> 24-Methylidenecycloartanol + S-Adenosyl-L-homocysteine (R07481, EC 2.1.1.41). Catalysed by sterol 24-C-methyltransferase: I302_105110.
  Obtusifoliol <=> 4alpha-Methyl-5alpha-ergosta-8,14,24(28)-trien-3beta-ol. Obtusifoliol + 3 [Reduced NADPH---hemoprotein reductase] + 3 Oxygen <=> 4alpha-Methyl-5alpha-ergosta-8,14,24(28)-trien-3beta-ol + Formate + 3 [Oxidized NADPH---hemoprotein reductase] + 4 H2O (R05731, EC 1.14.14.154). Catalysed by sterol 14alpha-demethylase: I302_105700.
  4alpha-Methyl-5alpha-ergosta-8,14,24(28)-trien-3beta-ol <=> 4alpha-Methylfecosterol. 4alpha-Methyl-5alpha-ergosta-8,14,24(28)-trien-3beta-ol + NADPH + H+ <=> 4alpha-Methylfecosterol + NADP+ (R07483, EC 1.3.1.70). Catalysed by Delta14-sterol reductase: I302_105723.
  Delta7-Avenasterol <=> 5-Dehydroavenasterol. Delta7-Avenasterol + 2 Ferrocytochrome b5 + Oxygen + 2 H+ <=> 5-Dehydroavenasterol + 2 Ferricytochrome b5 + 2 H2O (R07486, EC 1.14.19.20). Catalysed by Delta7-sterol 5-desaturase: I302_103243.
  Norsolorinic acid <=> (1'S)-Averantin. (1'S)-Averantin + NADP+ <=> Norsolorinic acid + NADPH + H+ (R10309, EC 1.1.1.349). Catalysed by norsolorinic acid ketoreductase: I302_104402 (30207505), I302_100504 (30208276), I302_100510 (30208282), I302_105220 (30212906).
  OPC8-CoA <=> trans-2-Enoyl-OPC8-CoA. OPC8-CoA + FAD <=> trans-2-Enoyl-OPC8-CoA + FADH2 (R07888, EC 1.3.3.6). Catalysed by acyl-CoA oxidase: I302_107251 (30211413).
  3-Oxo-OPC8-CoA <=> OPC6-CoA. OPC6-CoA + Acetyl-CoA <=> CoA + 3-Oxo-OPC8-CoA (R07891, EC 2.3.1.16). Catalysed by acetyl-CoA acyltransferase 1: I302_103285.
  OPC6-CoA <=> trans-2-Enoyl-OPC6-CoA. OPC6-CoA + FAD <=> trans-2-Enoyl-OPC6-CoA + FADH2 (R07892, EC 1.3.3.6). Catalysed by acyl-CoA oxidase: I302_107251.
  3-Oxo-OPC6-CoA <=> OPC4-CoA. OPC4-CoA + Acetyl-CoA <=> CoA + 3-Oxo-OPC6-CoA (R07895, EC 2.3.1.16). Catalysed by acetyl-CoA acyltransferase 1: I302_103285.
  OPC4-CoA <=> trans-2-Enoyl-OPC4-CoA. OPC4-CoA + FAD <=> trans-2-Enoyl-OPC4-CoA + FADH2 (R07896, EC 1.3.3.6). Catalysed by acyl-CoA oxidase: I302_107251.
  3-Oxo-OPC4-CoA <=> (+)-7-Isojasmonic acid CoA. (+)-7-Isojasmonic acid CoA + Acetyl-CoA <=> CoA + 3-Oxo-OPC4-CoA (R07899, EC 2.3.1.16). Catalysed by acetyl-CoA acyltransferase 1: I302_103285.
  4-Hydroxybenzoate + all-trans-Polyprenyl diphosphate <=> 4-Hydroxy-3-polyprenylbenzoate. all-trans-Polyprenyl diphosphate + 4-Hydroxybenzoate <=> 4-Hydroxy-3-polyprenylbenzoate + Diphosphate (R05000, EC 2.5.1.39). Catalysed by 4-hydroxybenzoate polyprenyltransferase: I302_101942 (30205025).
  2-Methoxy-6-all-trans-polyprenyl-1,4-benzoquinol <=> 5-Methoxy-2-methyl-3-(all-trans-polyprenyl)benzene-1,4-diol. S-Adenosyl-L-methionine + 2-Methoxy-6-all-trans-polyprenyl-1,4-benzoquinol <=> S-Adenosyl-L-homocysteine + 5-Methoxy-2-methyl-3-(all-trans-polyprenyl)benzene-1,4-diol (R09737, EC 2.1.1.201). Catalysed by 2-methoxy-6-polyprenyl-1,4-benzoquinol methylase: I302_105734 (30209253).
  D-Fructose 6-phosphate <=> D-Mannose 6-phosphate. D-Mannose 6-phosphate <=> D-Fructose 6-phosphate (R00772, EC 5.3.1.8). Catalysed by mannose-6-phosphate isomerase: I302_102709 (30205801), I302_100273 (30208044).
  D-Mannose 6-phosphate <=> D-Mannose 1-phosphate (R01818, EC 5.4.2.8). Catalysed by phosphomannomutase: I302_104050 (30207154).
  D-Mannose 1-phosphate <=> GDP-mannose. GTP + D-Mannose 1-phosphate <=> Diphosphate + GDP-mannose (R00885, EC 2.7.7.13). Catalysed by mannose-1-phosphate guanylyltransferase: I302_102766 (30205858), I302_107584 (30211075).
  L-Aspartate 4-semialdehyde <=> (2S,4S)-4-Hydroxy-2,3,4,5-tetrahydrodipicolinate. L-Aspartate 4-semialdehyde + Pyruvate <=> (2S,4S)-4-Hydroxy-2,3,4,5-tetrahydrodipicolinate + H2O (R10147, EC 4.3.3.7). Catalysed by 4-hydroxy-tetrahydrodipicolinate synthase: I302_105913 (30209436).
  L-Tryptophan <=> Tryptamine. L-Tryptophan <=> Tryptamine + CO2 (R00685, EC 4.1.1.105, 4.1.1.28). Catalysed by aromatic-L-amino-acid/L-tryptophan decarboxylase: I302_100581 (30208355).
  Amylose <=> Starch (R02110, EC 2.4.1.18). Catalysed by 1,4-alpha-glucan branching enzyme: I302_106106 (30209631).
  Lycopene <=> gamma-Carotene (R05341, EC 5.5.1.19). Catalysed by 15-cis-phytoene synthase / lycopene beta-cyclase: I302_104889.
  gamma-Carotene <=> beta-Carotene (R03824, EC 5.5.1.19). Catalysed by 15-cis-phytoene synthase / lycopene beta-cyclase: I302_104889.
  O-Acetyl-L-serine + Hydrogen sulfide <=> L-Cysteine. O-Acetyl-L-serine + Hydrogen sulfide <=> L-Cysteine + Acetate (R00897, EC 2.5.1.47). Catalysed by cysteine synthase: I302_101981 (30205064), I302_109093 (30212637).
  L-Histidine => Hercynine. L-Histidine + 3 S-Adenosyl-L-methionine + H+ <=> Hercynine + 3 S-Adenosyl-L-homocysteine (R01169, EC 2.1.1.44). Catalysed by L-histidine Nalpha-methyltransferase / hercynylcysteine S-oxide synthase: I302_100281 (30208052).
  trans,trans-Farnesyl diphosphate <=> ditrans,polycis-Polyprenyl diphosphate. trans,trans-Farnesyl diphosphate + n Isopentenyl diphosphate <=> ditrans,polycis-Polyprenyl diphosphate + n Diphosphate (R05556, EC 2.5.1.87). Catalysed by ditrans,polycis-polyprenyl diphosphate synthase: I302_106653 (30210484).
  trans,trans-Farnesyl diphosphate <=> all-trans-Hexaprenyl diphosphate. trans,trans-Farnesyl diphosphate + 3 Isopentenyl diphosphate <=> all-trans-Hexaprenyl diphosphate + 3 Diphosphate (R09245, EC 2.5.1.83). Catalysed by hexaprenyl diphosphate synthase: I302_108900 (30212437).
  trans,trans-Farnesyl diphosphate <=> S-Farnesyl protein. trans,trans-Farnesyl diphosphate + Protein-cysteine <=> S-Farnesyl protein + Diphosphate (R09844, EC 2.5.1.58). Catalysed by protein farnesyltransferase subunit beta: I302_101288 (30209061); protein farnesyltransferase/geranylgeranyltransferase type-1 subunit alpha: I302_107613 (30211046).
  S-Farnesyl protein <=> Protein C-terminal S-farnesyl-L-cysteine. S-Farnesyl protein + H2O <=> Protein C-terminal S-farnesyl-L-cysteine + Peptide (R09845, EC 3.4.24.84). Catalysed by STE24 endopeptidase: I302_100827 (30208599); intramembrane prenyl-peptidase: I302_103599 (30206700).
  Protein C-terminal S-farnesyl-L-cysteine <=> Protein C-terminal S-farnesyl-L-cysteine methyl ester. S-Adenosyl-L-methionine + Protein C-terminal S-farnesyl-L-cysteine <=> S-Adenosyl-L-homocysteine + Protein C-terminal S-farnesyl-L-cysteine methyl ester (R04496, EC 2.1.1.100). Catalysed by protein-S-isoprenylcysteine O-methyltransferase: I302_102050 (30205134).
  Farnesylcysteine <=> 2-trans,6-trans-Farnesal. Farnesylcysteine + Oxygen + H2O <=> 2-trans,6-trans-Farnesal + L-Cysteine + Hydrogen peroxide (R09562, EC 1.8.3.5, 1.8.3.6). Catalysed by prenylcysteine oxidase / farnesylcysteine lyase: I302_103699 (30206803), I302_103700 (30206804).
  Lanosterol <=> 4,4-Dimethyl-5alpha-cholesta-8,14,24-trien-3beta-ol. Lanosterol + 6 Reduced ferredoxin + 6 H+ + 3 Oxygen <=> 4,4-Dimethyl-5alpha-cholesta-8,14,24-trien-3beta-ol + Formate + 6 Oxidized ferredoxin + 4 H2O (R12323, EC 1.14.15.36). Catalysed by sterol 14alpha-demethylase: I302_105700.
  Acetyl-CoA + Oxaloacetate <=> Citrate. ATP + Citrate + CoA <=> ADP + Orthophosphate + Acetyl-CoA + Oxaloacetate (R00352, EC 2.3.3.8). Catalysed by ATP citrate (pro-S)-lyase: I302_100383 (30208156).
  Acetyl-CoA <=> Malonyl-CoA. ATP + Acetyl-CoA + HCO3- <=> ADP + Orthophosphate + Malonyl-CoA (R00742, EC 6.4.1.2). Catalysed by acetyl-CoA carboxylase / biotin carboxylase 1: I302_101485 (30204567).
  Acetaldehyde <=> Acetate. Acetaldehyde + NAD+ + H2O <=> Acetate + NADH + H+ (R00710, EC 1.2.1.3). Catalysed by aldehyde dehydrogenase (NAD+): I302_102644 (30205733), I302_100006 (30207777), I302_101050 (30208825), I302_107229 (30211435), I302_108567 (30211459), I302_107929 (30212106); aldehyde dehydrogenase family 7 member A1: I302_103007 (30206102).
  Acetate <=> Acetyl-CoA. ATP + Acetate + CoA <=> AMP + Diphosphate + Acetyl-CoA (R00235, EC 6.2.1.1). Catalysed by acetyl-CoA synthetase: I302_103068 (30206165).
  Propanoyl-CoA + Acetyl-CoA <=> 2-Methylacetoacetyl-CoA. Propanoyl-CoA + Acetyl-CoA <=> CoA + 2-Methylacetoacetyl-CoA (R00927, EC 2.3.1.16). Catalysed by acetyl-CoA acyltransferase 2: I302_103234; acetyl-CoA acyltransferase 1: I302_103285.
  cis-beta-D-Glucosyl-2-hydroxycinnamate <=> cis-2-Hydroxycinnamate. cis-beta-D-Glucosyl-2-hydroxycinnamate + H2O <=> cis-2-Hydroxycinnamate + D-Glucose (R04998, EC 3.2.1.21). Catalysed by beta-glucosidase: I302_104650 (30207759), I302_109179 (30212724); beta-glucosidase: I302_101795 (30204874), I302_104370 (30207477), I302_104612 (30207718), I302_107832 (30210827), I302_107545 (30211112), I302_109161 (30212706).
  4-Hydroxybenzoate + all-trans-Nonaprenyl diphosphate <=> 3-Nonaprenyl-4-hydroxybenzoate. all-trans-Nonaprenyl diphosphate + 4-Hydroxybenzoate <=> Diphosphate + 3-Nonaprenyl-4-hydroxybenzoate (R07273, EC 2.5.1.39). Catalysed by 4-hydroxybenzoate polyprenyltransferase: I302_101942.
  3-Cyano-L-alanine <=> L-Aspartate. 3-Cyano-L-alanine + 2 H2O <=> L-Aspartate + Ammonia (R00486, EC 3.5.5.4). Catalysed by beta-cyano-L-alanine hydratase/nitrilase: I302_101637 (30204716).
  L-Aspartate <=> Oxaloacetate. L-Aspartate + 2-Oxoglutarate <=> Oxaloacetate + L-Glutamate (R00355, EC 2.6.1.1). Catalysed by aspartate aminotransferase, mitochondrial: I302_102622, I302_102636.
  Oxaloacetate <=> Phosphoenolpyruvate. ATP + Oxaloacetate <=> ADP + Phosphoenolpyruvate + CO2 (R00341, EC 4.1.1.49). Catalysed by phosphoenolpyruvate carboxykinase (ATP): I302_108177 (30211856).
  Pyruvate <=> Phosphoenolpyruvate. ATP + Pyruvate <=> ADP + Phosphoenolpyruvate (R00200, EC 2.7.1.40). Catalysed by pyruvate kinase: I302_102535 (30205622).
  Pyruvate <=> Acetyl-CoA. Pyruvate + CoA + NAD+ <=> Acetyl-CoA + CO2 + NADH + H+ (R00209, EC 1.2.1.104). Catalysed by pyruvate dehydrogenase E1 component subunit alpha: I302_100985 (30208761); pyruvate dehydrogenase E1 component subunit beta: I302_109152 (30212697); dihydrolipoyl dehydrogenase: I302_100684; pyruvate dehydrogenase E2 component (dihydrolipoyllysine-residue acetyltransferase): I302_106474 (30210668).
  3,4-Dihydroxy-L-phenylalanine <=> Dopamine. 3,4-Dihydroxy-L-phenylalanine <=> Dopamine + CO2 (R02080, EC 4.1.1.28). Catalysed by aromatic-L-amino-acid/L-tryptophan decarboxylase: I302_100581.
  Dopamine <=> 3,4-Dihydroxyphenylacetaldehyde. Dopamine + H2O + Oxygen <=> 3,4-Dihydroxyphenylacetaldehyde + Ammonia + Hydrogen peroxide (R04300, EC 1.4.3.21). Catalysed by primary-amine oxidase: I302_101597 (30204677), I302_102676 (30205769), I302_107422 (30211236), I302_108570 (30211456), I302_108209 (30211825), I302_105102 (30212788).
  L-Tyrosine <=> 3-(4-Hydroxyphenyl)pyruvate. L-Tyrosine + 2-Oxoglutarate <=> 3-(4-Hydroxyphenyl)pyruvate + L-Glutamate (R00734, EC 2.6.1.1, 2.6.1.5, 2.6.1.57, 2.6.1.9). Catalysed by tyrosine aminotransferase: I302_101015; histidinol-phosphate aminotransferase: I302_105079; aromatic amino acid aminotransferase I / 2-aminoadipate transaminase: I302_103036, I302_105038; aspartate aminotransferase, mitochondrial: I302_102622, I302_102636.
  L-Tyrosine <=> Tyramine. L-Tyrosine <=> Tyramine + CO2 (R00736, EC 4.1.1.28). Catalysed by aromatic-L-amino-acid/L-tryptophan decarboxylase: I302_100581.
  Geranylgeranyl diphosphate <=> all-trans-Hexaprenyl diphosphate. Geranylgeranyl diphosphate + 2 Isopentenyl diphosphate <=> all-trans-Hexaprenyl diphosphate + 2 Diphosphate (R09246, EC 2.5.1.82). Catalysed by hexaprenyl diphosphate synthase: I302_108900.
  Dimethylallyl diphosphate <=> tRNA containing 6-isopentenyladenosine. Dimethylallyl diphosphate + tRNA adenine <=> Diphosphate + tRNA containing 6-isopentenyladenosine (R01122, EC 2.5.1.75). Catalysed by tRNA dimethylallyltransferase: I302_106092 (30209617).
  Menaquinone <=> Menaquinol. Menaquinone + H+ + NADH <=> Menaquinol + NAD+ (R02964, EC 1.6.5.2). Catalysed by NAD(P)H dehydrogenase (quinone): I302_104865 (30213464), I302_104864 (30213465).
  Phylloquinol <=> Phylloquinone. Phylloquinone + NADH + H+ <=> Phylloquinol + NAD+ (R03816, EC 1.6.5.2). Catalysed by NAD(P)H dehydrogenase (quinone): I302_104865, I302_104864.
  L-Glutamate <=> 2-Oxoglutarate. 2 L-Glutamate + NAD+ <=> L-Glutamine + 2-Oxoglutarate + NADH + H+ (R00093, EC 1.4.1.14). Catalysed by glutamate synthase (NADH): I302_100194 (30207968).
  2-Oxoglutarate <=> (R)-2-Hydroxybutane-1,2,4-tricarboxylate. Acetyl-CoA + H2O + 2-Oxoglutarate <=> (R)-2-Hydroxybutane-1,2,4-tricarboxylate + CoA (R00271, EC 2.3.3.14). Catalysed by homocitrate synthase: I302_100653 (30208427).
  (R)-2-Hydroxybutane-1,2,4-tricarboxylate <=> (Z)-But-1-ene-1,2,4-tricarboxylate. (R)-2-Hydroxybutane-1,2,4-tricarboxylate <=> (Z)-But-1-ene-1,2,4-tricarboxylate + H2O (R03444, EC 4.2.1.-). Catalysed by homoaconitase: I302_102654 (30205745).
  2-Oxoglutarate <=> Succinyl-CoA. 2-Oxoglutarate + CoA + NAD+ <=> Succinyl-CoA + CO2 + NADH + H+ (R08549, EC 1.2.1.105). Catalysed by 2-oxoglutarate dehydrogenase E1 component: I302_105246 (30212933); dihydrolipoyl dehydrogenase: I302_100684; 2-oxoglutarate dehydrogenase E2 component (dihydrolipoamide succinyltransferase): I302_105354 (30213037).
  L-Glutamate <=> L-Glutamyl 5-phosphate. ATP + L-Glutamate <=> ADP + L-Glutamyl 5-phosphate (R00239, EC 2.7.2.11). Catalysed by glutamate 5-kinase: I302_104047 (30207151).
  L-Glutamate <=> N-Acetyl-L-glutamate. Acetyl-CoA + L-Glutamate <=> CoA + N-Acetyl-L-glutamate (R00259, EC 2.3.1.1). Catalysed by amino-acid N-acetyltransferase: I302_104175 (30207282); glutamate N-acetyltransferase / amino-acid N-acetyltransferase: I302_106666 (30210471).
  N-Acetyl-L-glutamate <=> N-Acetyl-L-glutamate 5-phosphate. ATP + N-Acetyl-L-glutamate <=> ADP + N-Acetyl-L-glutamate 5-phosphate (R02649, EC 2.7.2.8). Catalysed by N-acetyl-gamma-glutamyl-phosphate reductase / acetylglutamate kinase: I302_101305 (30209078).
  Uroporphyrinogen I <=> Coproporphyrinogen I. Uroporphyrinogen I <=> Coproporphyrinogen I + 4 CO2 (R04972, EC 4.1.1.37). Catalysed by uroporphyrinogen decarboxylase: I302_105493.
  Coproporphyrinogen III <=> Coproporphyrin III. Coproporphyrinogen III + 3 Oxygen <=> Coproporphyrin III + 3 Hydrogen peroxide (R04178, EC 1.3.3.15). Catalysed by protoporphyrinogen/coproporphyrinogen III oxidase: I302_108435.
  Heme O <=> Heme A. Heme O + H2O + 2 Acceptor <=> Heme A + 2 Reduced acceptor (R07412, EC 1.17.99.9). Catalysed by heme a synthase: I302_102528 (30205616).
  Heme <=> Biliverdin. Heme + 6 Reduced ferredoxin + 3 Oxygen + 6 H+ <=> Biliverdin + Fe2+ + CO + 6 Oxidized ferredoxin + 3 H2O (R11579, EC 1.14.15.20). Catalysed by heme oxygenase (biliverdin-producing, ferredoxin): I302_101510 (30204593).
  3-Phospho-D-glycerate <=> 3-Phospho-D-glyceroyl phosphate. ATP + 3-Phospho-D-glycerate <=> ADP + 3-Phospho-D-glyceroyl phosphate (R01512, EC 2.7.2.3). Catalysed by phosphoglycerate kinase: I302_107522 (30211136).
  3-Phospho-D-glycerate <=> 3-Phosphonooxypyruvate. 3-Phospho-D-glycerate + NAD+ <=> 3-Phosphonooxypyruvate + NADH + H+ (R01513, EC 1.1.1.95). Catalysed by D-3-phosphoglycerate dehydrogenase / 2-oxoglutarate reductase: I302_102927 (30206022).
  L-Serine <=> Pyruvate. L-Serine <=> Pyruvate + Ammonia (R00220, EC 4.3.1.17, 4.3.1.19). Catalysed by threonine dehydratase: I302_103919 (30207023), I302_106443 (30210699); L-serine/L-threonine ammonia-lyase: I302_108042 (30211991), I302_107979 (30212056).
  O-Phospho-L-serine <=> 3-Phosphonooxypyruvate. O-Phospho-L-serine + 2-Oxoglutarate <=> 3-Phosphonooxypyruvate + L-Glutamate (R04173, EC 2.6.1.52). Catalysed by phosphoserine aminotransferase: I302_102220 (30205309).
  L-Serine <=> L-Cysteine. L-Serine + Hydrogen sulfide <=> L-Cysteine + H2O (R00891, EC 4.2.1.22). Catalysed by cystathionine beta-synthase: I302_102887 (30205981).
  L-Serine <=> L-Cystathionine. L-Serine + L-Homocysteine <=> L-Cystathionine + H2O (R01290, EC 4.2.1.22). Catalysed by cystathionine beta-synthase: I302_102887.
  L-Cystathionine <=> L-Cysteine. L-Cystathionine + H2O <=> L-Cysteine + Ammonia + 2-Oxobutanoate (R01001, EC 4.4.1.1). Catalysed by cystathionine gamma-lyase: I302_106989 (30210146).
  2-Oxo-5-methylthiopentanoic acid <=> Homomethionine. 2-Oxo-5-methylthiopentanoic acid + L-Amino acid <=> Homomethionine + 2-Oxo acid (R08622, EC 2.6.1.-). Catalysed by branched-chain amino acid aminotransferase: I302_103144, I302_107079.
  L-Homocysteine <=> L-Methionine. 5-Methyltetrahydropteroyltri-L-glutamate + L-Homocysteine <=> Tetrahydropteroyltri-L-glutamate + L-Methionine (R04405, EC 2.1.1.14). Catalysed by 5-methyltetrahydropteroyltriglutamate--homocysteine methyltransferase: I302_103681 (30206785).
  L-Homocysteine <=> L-Methionine. S-Methyl-L-methionine + L-Homocysteine <=> 2 L-Methionine (R11063, EC 2.1.1.10). Catalysed by homocysteine S-methyltransferase: I302_100211 (30207983).
  2-Phospho-D-glycerate <=> Phosphoenolpyruvate. 2-Phospho-D-glycerate <=> Phosphoenolpyruvate + H2O (R00658, EC 4.2.1.11). Catalysed by enolase 1/2/3: I302_102480 (30205569).
  2-Phospho-D-glycerate <=> 3-Phospho-D-glycerate (R01518, EC 5.4.2.12). Catalysed by 2,3-bisphosphoglycerate-independent phosphoglycerate mutase: I302_103776 (30206879).
  Ammonia <=> L-Glutamine. L-Glutamine + H2O <=> L-Glutamate + Ammonia (R00256, EC 6.3.5.5). Catalysed by carbamoyl-phosphate synthase large subunit: I302_104545; carbamoyl-phosphate synthase small subunit: I302_100642; carbamoyl-phosphate synthase / aspartate carbamoyltransferase: I302_107802.
  L-Proline <=> (S)-1-Pyrroline-5-carboxylate. L-Proline + NAD+ <=> (S)-1-Pyrroline-5-carboxylate + NADH + H+ (R01248, EC 1.5.1.2). Catalysed by pyrroline-5-carboxylate reductase: I302_101413 (30204494).
  L-Proline <=> (S)-1-Pyrroline-5-carboxylate. L-Proline + NADP+ <=> (S)-1-Pyrroline-5-carboxylate + NADPH + H+ (R01251, EC 1.5.1.2). Catalysed by pyrroline-5-carboxylate reductase: I302_101413.
  L-Proline <=> (S)-1-Pyrroline-5-carboxylate. L-Proline + Quinone <=> (S)-1-Pyrroline-5-carboxylate + Hydroquinone (R01253, EC 1.5.5.2). Catalysed by proline dehydrogenase: I302_105760 (30209281), I302_106387 (30209910), I302_107853 (30210806).
  ATP + Glycerol <=> ADP + sn-Glycerol 3-phosphate (R00847, EC 2.7.1.30). Catalysed by glycerol kinase: I302_106724 (30210411).
  ATP + Glycerone <=> ADP + Glycerone phosphate (R01011, EC 2.7.1.29). Catalysed by triose/dihydroxyacetone kinase / FAD-AMP lyase (cyclizing): I302_102689 (30205781), I302_102782 (30205875), I302_104127 (30207234).
  ADP <=> ATP. ATP + H2O <=> ADP + Orthophosphate (R00086, EC 3.6.1.5). Catalysed by Golgi apyrase: I302_101451 (30204533).
  Links 1-Acylglycerol and Glycerol. 1-Acylglycerol + H2O <=> Glycerol + Fatty acid (R01351, EC 3.1.1.23). Catalysed by acylglycerol lipase: I302_105979 (30209502), I302_105054 (30213271).
  Links D-Glyceraldehyde and D-Glycerate. D-Glyceraldehyde + NAD+ + H2O <=> D-Glycerate + NADH + H+ (R01752, EC 1.2.1.3). Catalysed by aldehyde dehydrogenase (NAD+): I302_102644, I302_100006, I302_101050, I302_107229, I302_108567, I302_107929; aldehyde dehydrogenase family 7 member A1: I302_103007.
  Links Glycerol and Glycerone. Glycerol + NADP+ <=> Glycerone + NADPH + H+ (R01039, EC 1.1.1.156). Catalysed by glycerol 2-dehydrogenase (NADP+): I302_103113 (30206212), I302_106831 (30210303).
  Links Triacylglycerol and 1,2-Diacyl-sn-glycerol. Triacylglycerol + H2O <=> 1,2-Diacyl-sn-glycerol + Fatty acid (R02250, EC 3.1.1.3). Catalysed by triacylglycerol lipase: I302_101963 (30205045), I302_108864 (30212400); lipase ATG15: I302_102038 (30205122).
  1,2-Diacyl-sn-glycerol <=> Phosphatidate. Phosphatidate + H2O <=> 1,2-Diacyl-sn-glycerol + Orthophosphate (R02239, EC 3.1.3.4). Catalysed by phosphatidate phosphatase LPIN: I302_102540 (30205627); diacylglycerol diphosphate phosphatase / phosphatidate phosphatase: I302_102960 (30206055), I302_101126 (30208901).
  CDP-diacylglycerol <=> Phosphatidylserine. CDP-diacylglycerol + L-Serine <=> CMP + Phosphatidylserine (R01800, EC 2.7.8.8). Catalysed by CDP-diacylglycerol---serine O-phosphatidyltransferase: I302_102199 (30205287).
  Phosphatidylserine <=> Phosphatidylethanolamine. Phosphatidylserine <=> Phosphatidylethanolamine + CO2 (R02055, EC 4.1.1.65). Catalysed by phosphatidylserine decarboxylase: I302_103081 (30206179), I302_100216 (30207988), I302_100823 (30208595), I302_107568 (30211091).
  Phosphatidylethanolamine <=> Phosphatidate. Phosphatidylethanolamine + H2O <=> Ethanolamine + Phosphatidate (R02051, EC 3.1.4.4). Catalysed by phospholipase D1/2: I302_106421 (30210720), I302_108777 (30212313).
  Phosphatidate <=> CDP-diacylglycerol. CTP + Phosphatidate <=> Diphosphate + CDP-diacylglycerol (R01799, EC 2.7.7.41). Catalysed by phosphatidate cytidylyltransferase: I302_100600 (30208373).
  Phosphatidylcholine <=> Phosphatidate. Phosphatidylcholine + H2O <=> Phosphatidate + Choline (R01310, EC 3.1.4.4). Catalysed by phospholipase D1/2: I302_106421, I302_108777.
  Phosphatidate <=> 1-Acyl-sn-glycerol 3-phosphate. Phosphatidate + CoA <=> 1-Acyl-sn-glycerol 3-phosphate + Acyl-CoA (R02241, EC 2.3.1.51). Catalysed by lysophosphatidate acyltransferase: I302_103667 (30206771); lysophospholipid acyltransferase: I302_106040 (30209564).
  Links 1,2-Diacyl-sn-glycerol and Triacylglycerol. Phospholipid + 1,2-Diacyl-sn-glycerol <=> Lysophospholipid + Triacylglycerol (R05333, EC 2.3.1.158). Catalysed by phospholipid:diacylglycerol acyltransferase: I302_106284 (30209807).
  1,2-Diacyl-sn-glycerol <=> Phosphatidate. CTP + 1,2-Diacyl-sn-glycerol <=> CDP + Phosphatidate (R09944, EC 2.7.1.174). Catalysed by diacylglycerol kinase (CTP): I302_103126 (30206225).
  Phosphatidylethanolamine <=> Phosphatidyl-N-methylethanolamine. S-Adenosyl-L-methionine + Phosphatidylethanolamine <=> S-Adenosyl-L-homocysteine + Phosphatidyl-N-methylethanolamine (R02056, EC 2.1.1.17). Catalysed by phosphatidylethanolamine/phosphatidyl-N-methylethanolamine N-methyltransferase: I302_106469 (30210673); phosphatidylethanolamine N-methyltransferase: I302_108490 (30211533).
  Phosphatidyl-N-methylethanolamine <=> Phosphatidyl-N-dimethylethanolamine. S-Adenosyl-L-methionine + Phosphatidyl-N-methylethanolamine <=> S-Adenosyl-L-homocysteine + Phosphatidyl-N-dimethylethanolamine (R03424, EC 2.1.1.71). Catalysed by phosphatidylethanolamine/phosphatidyl-N-methylethanolamine N-methyltransferase: I302_106469.
  Phosphatidyl-N-dimethylethanolamine <=> Phosphatidylcholine. S-Adenosyl-L-methionine + Phosphatidyl-N-dimethylethanolamine <=> S-Adenosyl-L-homocysteine + Phosphatidylcholine (R01320, EC 2.1.1.71). Catalysed by phosphatidylethanolamine/phosphatidyl-N-methylethanolamine N-methyltransferase: I302_106469.
  Phosphatidylethanolamine <=> 1,2-Diacyl-sn-glycerol. CDP-ethanolamine + 1,2-Diacyl-sn-glycerol <=> CMP + Phosphatidylethanolamine (R02057, EC 2.7.8.1). Catalysed by ethanolaminephosphotransferase: I302_100923 (30208699).
  ADP <=> ATP. ATP + NDP <=> ADP + Nucleoside triphosphate (R00331, EC 2.7.4.6). Catalysed by nucleoside-diphosphate kinase: I302_100480 (30208252), I302_109088 (30212632).
  L-Ornithine <=> L-Glutamate 5-semialdehyde. L-Ornithine + 2-Oxoglutarate <=> L-Glutamate 5-semialdehyde + L-Glutamate (R00667, EC 2.6.1.13). Catalysed by ornithine--oxo-acid transaminase: I302_106165 (30209687).
  L-Glutamate 5-semialdehyde <=> L-Glutamyl 5-phosphate. L-Glutamate 5-semialdehyde + Orthophosphate + NADP+ <=> L-Glutamyl 5-phosphate + NADPH + H+ (R03313, EC 1.2.1.41). Catalysed by glutamate-5-semialdehyde dehydrogenase: I302_100618 (30208391).
  N-Acetyl-L-glutamate 5-semialdehyde <=> N-Acetyl-L-glutamate 5-phosphate. N-Acetyl-L-glutamate 5-semialdehyde + Orthophosphate + NADP+ <=> N-Acetyl-L-glutamate 5-phosphate + NADPH + H+ (R03443, EC 1.2.1.38). Catalysed by N-acetyl-gamma-glutamyl-phosphate reductase / acetylglutamate kinase: I302_101305.
  L-Ornithine <=> Putrescine. L-Ornithine <=> Putrescine + CO2 (R00670, EC 4.1.1.17). Catalysed by ornithine decarboxylase: I302_104243 (30207351).
  N-Methylputrescine <=> 1-Methylpyrrolinium. N-Methylputrescine + Oxygen + H+ <=> 1-Methylpyrrolinium + Hydrogen peroxide + Ammonia (R04027, EC 1.4.3.21). Catalysed by primary-amine oxidase: I302_101597, I302_102676, I302_107422, I302_108570, I302_108209, I302_105102.
  S-Adenosylmethioninamine + Putrescine <=> Spermidine. S-Adenosylmethioninamine + Putrescine <=> 5'-Methylthioadenosine + Spermidine (R01920, EC 2.5.1.16). Catalysed by spermidine synthase / saccharopine dehydrogenase (NADP+, L-glutamate-forming): I302_107401 (30211259).
  sn-Glycerol 3-phosphate <=> Glycerone phosphate. sn-Glycerol 3-phosphate + NAD+ <=> Glycerone phosphate + NADH + H+ (R00842, EC 1.1.1.8). Catalysed by glycerol-3-phosphate dehydrogenase (NAD+): I302_104332 (30207439), I302_105732 (30209251).
  sn-Glycerol 3-phosphate <=> Glycerone phosphate. sn-Glycerol 3-phosphate + FAD <=> Glycerone phosphate + FADH2 (R00848, EC 1.1.5.3). Catalysed by glycerol-3-phosphate dehydrogenase: I302_104121 (30207228).
  sn-Glycerol 3-phosphate <=> 1-Acyl-sn-glycerol 3-phosphate. sn-Glycerol 3-phosphate + Acyl-CoA <=> 1-Acyl-sn-glycerol 3-phosphate + CoA (R00851, EC 2.3.1.15). Catalysed by glycerol-3-phosphate O-acyltransferase / dihydroxyacetone phosphate acyltransferase: I302_104383 (30207490), I302_108298 (30211733).
  D-Ribulose 5-phosphate <=> D-Xylulose 5-phosphate (R01529, EC 5.1.3.1). Catalysed by ribulose-phosphate 3-epimerase: I302_102808 (30205902).
  4-Hydroxy-3-polyprenylbenzoate <=> 3,4-Dihydroxy-5-polyprenylbenzoate. 4-Hydroxy-3-polyprenylbenzoate + 2 Reduced [2Fe-2S] ferredoxin + Oxygen + 2 H+ <=> 3,4-Dihydroxy-5-polyprenylbenzoate + 2 Oxidized [2Fe-2S] ferredoxin + H2O (R08770, EC 1.14.15.45). Catalysed by 4-hydroxy-3-polyprenylbenzoate 5-hydroxylase / 2-methoxy-6-polyprenylphenol 4-hydroxylase: I302_108184 (30211849).
  3,4-Dihydroxy-5-polyprenylbenzoate <=> 3-Methoxy-4-hydroxy-5-polyprenylbenzoate. 3,4-Dihydroxy-5-polyprenylbenzoate + S-Adenosyl-L-methionine <=> 3-Methoxy-4-hydroxy-5-polyprenylbenzoate + S-Adenosyl-L-homocysteine (R08771, EC 2.1.1.114). Catalysed by polyprenyldihydroxybenzoate methyltransferase / 3-demethylubiquinol 3-O-methyltransferase: I302_100615 (30208388).
